AGORA2 Staphylococcus epidermidis M0881: Pyrimidine catabolism
Organism: Staphylococcus epidermidis M0881
13 reactions and 16 genes.

- 2-Deoxy-5-hydroxymethylcytidine-5-diphosphate + ATP ⇌ 2-Deoxy-5-hydroxymethylcytidine-5-triphosphate + ADP in the cytosol. ATP:2-deoxy-5-hydroxymethylcytidine-5-diphosphate phosphotransferase, encoded by ndk [WP_001831235.1].
- dCTP + 2 H2O → dUMP + Ammonium + Diphosphate in the cytosol. dCTP aminohydrolase (dUMP-forming), encoded by WP_002456486.1 or B467_RS07300.
- Deoxycytidine + H2O + H+ → Deoxyuridine + Ammonium in the cytosol. Deoxycytidine Deaminase (EC 3.5.4.5), encoded by (WP_002456486.1 or B467_RS07300) or B467_RS09615.
- 5,6-dihydrouracil + H2O → N-carbamoyl-beta-alaninate + H+ in the cytosol. Dihydropyrimidinase (5, 6-Dihydrouracil) (EC 3.5.2.2), encoded by B467_RS03510 or B467_RS05260 or B467_RS05630.
- dUTP + H2O → dUMP + H+ + Diphosphate in the cytosol. DUTP Diphosphatase (EC 3.6.1.-, 3.6.1.23, 3.6.1.9), encoded by EQW00_RS10365 [WP_001832082.1] or B467_RS11080.
- 5,6-dihydrouracil + NAD+ → H+ + NADH + uracil in the cytosol. 5, 6-Dihydrouracil:NAD+ Oxidoreductase (EC 1.3.1.1), encoded by EQW00_RS07430 [WP_001831297.1] or B467_RS08240.
- phosphate + Uridine ⇌ alpha-D-Ribose 1-phosphate + uracil in the cytosol. Pyrimidine-Nucleoside Phosphorylase (Uracil) (EC 2.4.2.2, 2.4.2.3), encoded by WP_002440546.1 or B467_RS04795.
- cytosine + alpha-D-Ribose 1-phosphate ⇌ Cytidine + phosphate in the cytosol. pyrimidine nucleoside phosphorylase cytosine (EC 2.4.2.2), encoded by WP_002440546.1 or B467_RS04795.
- Cytidine + H2O + H+ → Ammonium + Uridine in the cytosol. Cytidine Deaminase (EC 3.5.4.5), encoded by (B467_RS07300 or WP_002456486.1) or B467_RS09615.
- H+ + NADH + Thymine → 5,6-dihydrothymine + NAD+ in the cytosol. 5, 6-Dihydrothymine:NAD+ Oxidoreductase (EC 1.3.1.1), encoded by EQW00_RS07430 [WP_001831297.1] or B467_RS08240.
- 5,6-dihydrothymine + H2O → 3-Ureidoisobutyrate + H+ in the cytosol. Dihydropyrimidinase (Dihydrothymine) (EC 3.5.2.2), encoded by B467_RS05630 or B467_RS03510 or B467_RS05260.
- ATP + Deoxycytidine → ADP + dCMP + H+ in the cytosol. ATP:Deoxycitidine 5-Phosphotransferase (EC 2.7.1.74), encoded by EQW00_RS11010 [WP_001832291.1].
- dCMP + H2O + H+ → dUMP + Ammonium in the cytosol. dCMP deaminase irreversible, encoded by B467_RS07200 or EQW00_RS06305 [WP_001831274.1].